C_beijerinckii_13821 (DriesClose/Validation-PaRMMoSaHN): pyruvate fermentation to hexanol (engineered)
Organism: an organism or community that the file does not name
40 reactions and 11 genes.

1. (S)-3-Hydroxybutanoyl-CoA:NAD+ oxidoreductase (rxn01451_c0), EC 1.1.1.35
   NAD + (S)-3-Hydroxybutyryl-CoA <=> H+ + NADH + Acetoacetyl-CoA  (cytosol)
   Genes: EGBHEG_23535

2. Acetyl-CoA:acetyl-CoA C-acetyltransferase (rxn00178_c0), EC 2.3.1.16, 2.3.1.9
   2 Acetyl-CoA <=> CoA + Acetoacetyl-CoA  (cytosol)
   Genes: EGBHEG_13825 or EGBHEG_24725

3. (S)-3-Hydroxybutanoyl-CoA hydro-lyase (rxn02167_c0), EC 4.2.1.55
   (S)-3-Hydroxybutyryl-CoA <=> H2O + Crotonyl-CoA  (cytosol)
   Genes: EGBHEG_23555

4. Butanoyl-CoA:(acceptor) 2,3-oxidoreductase (rxn00868_c0), EC 1.3.1.44
   H+ + NADH + Crotonyl-CoA => NAD + Butyryl-CoA  (cytosol)
   Genes: EGBHEG_01665

5. butanoyl-CoA:acetyl-CoA C-butanoyltransferase (rxn00874_c0), EC 2.3.1.9, 2.3.1.16
   Acetyl-CoA + Butyryl-CoA <=> CoA + 3-Oxohexanoyl-CoA  (cytosol)
   Genes: EGBHEG_13825 or EGBHEG_24725

6. (S)-Hydroxyhexanoyl-CoA:NAD+ oxidoreductase (rxn03249_c0), EC 1.1.1.35
   NAD + (S)-Hydroxyhexanoyl-CoA <=> H+ + NADH + 3-Oxohexanoyl-CoA  (cytosol)
   Genes: EGBHEG_18890 or EGBHEG_23535

7. (3R)-3-Hydroxybutanoyl-CoA hydro-lyase (rxn02168_c0), EC 4.2.1.55
   (R)-3-Hydroxybutanoyl-CoA <=> H2O + Crotonyl-CoA  (cytosol)
   Genes: EGBHEG_23555

8. rxn03874 (rxn03874_c0), EC 4.2.1.55
   H2O + H+ + Crotonyl-CoA <=> 3-Hydroxybutanoyl-CoA  (cytosol)
   Genes: EGBHEG_23555

9. (S)-3-Hydroxydodecanoyl-CoA hydro-lyase (rxn02911_c0), EC 4.2.1.74
   (S)-3-Hydroxydodecanoyl-CoA <=> H2O + (2E)-Dodecenoyl-CoA  (cytosol)
   Genes: EGBHEG_23555

10. (S)-3-Hydroxyhexadecanoyl-CoA:NAD+ oxidoreductase (rxn03239_c0), EC 1.1.1.35
   NAD + (S)-3-Hydroxyhexadecanoyl-CoA <=> H+ + NADH + 3-Oxopalmitoyl-CoA  (cytosol)
   Genes: EGBHEG_18890 or EGBHEG_23535

11. (S)-3-Hydroxyhexadecanoyl-CoA hydro-lyase (rxn03240_c0), EC 4.2.1.74
   (S)-3-Hydroxyhexadecanoyl-CoA <=> H2O + (2E)-Hexadecenoyl-CoA  (cytosol)
   Genes: EGBHEG_23555

12. (S)-3-Hydroxydodecanoyl-CoA:NAD+ oxidoreductase (rxn03242_c0), EC 1.1.1.35
   NAD + (S)-3-Hydroxydodecanoyl-CoA <=> H+ + NADH + 3-Oxododecanoyl-CoA  (cytosol)
   Genes: EGBHEG_18890 or EGBHEG_23535

13. (S)-Hydroxydecanoyl-CoA:NAD+ oxidoreductase (rxn03244_c0), EC 1.1.1.35
   NAD + (S)-Hydroxydecanoyl-CoA <=> H+ + NADH + 3-Oxodecanoyl-CoA  (cytosol)
   Genes: EGBHEG_18890 or EGBHEG_23535

14. (S)-Hydroxydecanoyl-CoA hydro-lyase (rxn03245_c0), EC 4.2.1.74
   (S)-Hydroxydecanoyl-CoA <=> H2O + (2E)-Decenoyl-CoA  (cytosol)
   Genes: EGBHEG_23555

15. (S)-Hydroxyoctanoyl-CoA:NAD+ oxidoreductase (rxn03246_c0), EC 1.1.1.35
   NAD + (S)-Hydroxyoctanoyl-CoA <=> H+ + NADH + 3-Oxooctanoyl-CoA  (cytosol)
   Genes: EGBHEG_18890 or EGBHEG_23535

16. (S)-Hydroxyoctanoyl-CoA hydro-lyase (rxn03247_c0), EC 4.2.1.74
   (S)-Hydroxyoctanoyl-CoA <=> H2O + (2E)-Octenoyl-CoA  (cytosol)
   Genes: EGBHEG_23555

17. (S)-Hydroxyhexanoyl-CoA hydro-lyase (rxn03250_c0), EC 4.2.1.74
   (S)-Hydroxyhexanoyl-CoA <=> H2O + (2E)-Hexenoyl-CoA  (cytosol)
   Genes: EGBHEG_23555

18. trans-2-hexenoyl-CoA  reductase (NAD+) (rxn10010_c0), EC 1.3.1.44
   H+ + NADH + (2E)-Hexenoyl-CoA => NAD + Hexanoyl-CoA  (cytosol)
   Genes: EGBHEG_01665

19. 3alpha,7alpha,24-trihydroxy-5beta-cholestanoyl-CoA:NAD+ oxidoreductase (rxn03287_c0), EC 1.1.1.35
   NAD + 3alpha,7alpha,24-Trihydroxy-5beta-cholestanoyl-CoA <=> H+ + NADH + 3alpha,7alpha-Dihydroxy-5beta-24-oxocholestanoyl-CoA  (cytosol)
   Genes: EGBHEG_23535

20. 3alpha,7alpha,12alpha,24-tetrahydroxy-5beta-cholestanoyl-CoA:NAD+ oxidoreductase (rxn03289_c0), EC 1.1.1.35
   NAD + 3alpha,7alpha,12alpha,24-Tetrahydroxy-5beta-cholestanoyl-CoA <=> H+ + NADH + 3alpha,7alpha,12alpha-Trihydroxy-5beta-24-oxocholestanoyl-CoA  (cytosol)
   Genes: EGBHEG_23535

21. 3alpha,7alpha,12alpha,24-tetrahydroxy-5beta-cholestanoyl-CoA:NAD+ oxidoreductase (rxn15495_c0), EC 1.1.1.35
   NAD + (24R,25R)-3alpha,7alpha,12alpha,24-Tetrahydroxy-5beta-cholestan-26- oyl-CoA <=> H+ + NADH + 3alpha,7alpha,12alpha-Trihydroxy-5beta-24-oxocholestanoyl-CoA  (cytosol)
   Genes: EGBHEG_23535

22. (3S)-3-Hydroxyacyl-CoA:NAD+ oxidoreductase (rxn03860_c0), EC 1.1.1.35
   NAD + (Hydroxymethylphenyl)succinyl-CoA <=> H+ + NADH + Benzoylsuccinyl-CoA  (cytosol)
   Genes: EGBHEG_23535

23. (S)-3-hydroxyacyl-CoA:NAD+ oxidoreductase (rxn04750_c0), EC 1.1.1.35
   H+ + NADH + 3-Oxoadipyl-CoA => NAD + (3S)-3-Hydroxyadipyl-CoA  (cytosol)
   Genes: EGBHEG_23535

24. (3S)-3-Hydroxyacyl-CoA:NAD+ oxidoreductase (rxn06037_c0), EC 1.1.1.35
   NAD + (S)-3-Hydroxyacyl-CoA <=> H+ + NADH + 3-Oxoacyl-CoA  (cytosol)
   Genes: EGBHEG_18890 or EGBHEG_23535

25. (3S)-3-Hydroxyacyl-CoA hydro-lyase (rxn06216_c0), EC 4.2.1.74
   (S)-3-Hydroxyacyl-CoA <=> H2O + trans-2-Enoyl-CoA  (cytosol)
   Genes: EGBHEG_23555

26. (S)-3-Hydroxytetradecanoyl-CoA:NAD+ oxidoreductase (rxn06777_c0), EC 1.1.1.35
   H+ + NADH + 3-Oxotetradecanoyl-CoA => NAD + (S)-3-Hydroxytetradecanoyl-CoA  (cytosol)
   Genes: EGBHEG_18890 or EGBHEG_23535

27. (S)-3-Hydroxytetradecanoyl-CoA hydro-lyase (rxn03241_c0), EC 4.2.1.74
   (S)-3-Hydroxytetradecanoyl-CoA <=> H2O + (2E)-Tetradecenoyl-CoA  (cytosol)
   Genes: EGBHEG_23555

28. rxn07679 (rxn07679_c0), EC 4.2.1.74
   3-Hydroxy-OPC8-CoA <=> H2O + trans-2-Enoyl-OPC8-CoA  (cytosol)
   Genes: EGBHEG_23555

29. rxn07680 (rxn07680_c0), EC 1.1.1.35
   NAD + 3-Hydroxy-OPC8-CoA <=> H+ + NADH + 3-Oxo-OPC8-CoA  (cytosol)
   Genes: EGBHEG_18890 or EGBHEG_23535

30. rxn07683 (rxn07683_c0), EC 4.2.1.74
   3-Hydroxy-OPC6-CoA <=> H2O + trans-2-Enoyl-OPC6-CoA  (cytosol)
   Genes: EGBHEG_23555

31. rxn07684 (rxn07684_c0), EC 1.1.1.35
   NAD + 3-Hydroxy-OPC6-CoA <=> H+ + NADH + 3-Oxo-OPC6-CoA  (cytosol)
   Genes: EGBHEG_18890 or EGBHEG_23535

32. rxn07687 (rxn07687_c0), EC 4.2.1.74
   3-Hydroxy-OPC4-CoA <=> H2O + trans-2-Enoyl-OPC4-CoA  (cytosol)
   Genes: EGBHEG_23555

33. rxn07688 (rxn07688_c0), EC 1.1.1.35
   NAD + 3-Hydroxy-OPC4-CoA <=> H+ + NADH + 3-Oxo-OPC4-CoA  (cytosol)
   Genes: EGBHEG_18890 or EGBHEG_23535

34. 3-hydroxy-5-methylhex-4-enoyl-CoA:NAD+ oxidoreductase (rxn07883_c0), EC 1.1.1.35
   NAD + 3-Hydroxy-5-methylhex-4-enoyl-CoA <=> H+ + NADH + 5-Methyl-3-oxo-4-hexenoyl-CoA  (cytosol)
   Genes: EGBHEG_23535

35. 3-hydroxyacyl-CoA dehydrogenase (3-oxooctadecanoyl-CoA) (rxn08700_c0), EC 1.1.1.35
   NAD + (S)-3-Hydroxyoctadecanoyl-CoA => H+ + NADH + 3-Oxostearoyl-CoA  (cytosol)
   Genes: EGBHEG_23535

36. 3-Hydroxy-2-methylpropanoate:NAD+ oxidoreductase (rxn15510_c0), EC 1.1.1.35
   NAD + (2R)-3-hydroxy-2-methylpropanoate <=> H+ + NADH + (2S)-2-methyl-3-oxopropanoate  (cytosol)
   Genes: EGBHEG_20250 or EGBHEG_23535

37. trans-2-enoyl-CoA reductase (NAD+) (rxn40585_c0), EC 1.3.1.44
   H+ + NADH + 4-methylpent-2-enoyl-CoA => NAD + 4-methylpentanoyl-CoA  (cytosol)
   Genes: EGBHEG_01665

38. pyruvate ferredoxin oxidoreductase (rxn05938_c0), EC 1.2.7.1, 1.2.7.2
   H+ + CO2 + Acetyl-CoA + 2 Reducedferredoxin <=> Pyruvate + CoA + 2 Oxidizedferredoxin  (cytosol)
   Genes: EGBHEG_20805

39. PDH2 (rxn10951_c0), EC 1.2.7.1, 1.2.7.2
   2 H+ + Pyruvate + CoA + FMN => CO2 + Acetyl-CoA + FMNH2  (cytosol)
   Genes: EGBHEG_20805

40. 2-oxobutanoate:ferredoxin 2-oxidoreductase (CoA-propionylating) (rxn05940_c0), EC 1.2.7.1, 1.2.7.2
   CoA + 2-Oxobutyrate + 2 Oxidizedferredoxin => H+ + CO2 + Propionyl-CoA + 2 Reducedferredoxin  (cytosol)
   Genes: EGBHEG_01145 or EGBHEG_12370 or EGBHEG_13010

Genes: EGBHEG_13825, EGBHEG_24725, EGBHEG_01665, EGBHEG_23535, EGBHEG_23555, EGBHEG_18890, EGBHEG_20805, EGBHEG_01145, EGBHEG_12370, EGBHEG_13010, EGBHEG_20250